One subsystem of 1121115.15 (emmamglass/ProbioticsAndWomensHealth), a genome-scale metabolic model of Blautia wexlerae DSM 19850: 37 reactions and 23 genes.
The model file names no subsystems; reactions are grouped by the subsystem or pathway that their identifiers have in BiGG, VMH, KEGG or MetaCyc, so a group may be only a fragment of its pathway.
Gene identifiers with a prefix, such as lte:JMUB4039_0614, appear to be sequence matches in KEGG and can belong to other species.

1. ACCOACr, EC 6.4.1.2
   H2CO3 + ATP + Acetyl-CoA → Malonyl-CoA + ADP + Phosphate + H+  (cytosol)
   Genes: lte:JMUB4039_0614 or bpro:PMF13cell1_04752 or bprs:CK3_20770 or lfr:LC40_0226 or rgn:RGna_08590 or bprl:CL2_28560 or ase:ACPL_7566 or bpro:PMF13cell1_04754

2. FabD, EC 2.3.1.39, 2.3.1.85, 2.3.1.86
   H+ + Malonyl-CoA + ACP ⇌ CoA + Malonyl-acyl-carrierprotein-  (cytosol)
   Genes: blau:DQQ01_05900 or bpro:PMF13cell1_04757

3. 3-oxo-hexanoyl-[acyl-carrier protein] synthase, EC 2.3.1.179, 2.3.1.180, 2.3.1.41
   Malonyl-acyl-carrierprotein- + Butyryl-ACP ⇌ CO2 + 3-Oxohexanoyl-[acp] + ACP  (cytosol)
   Genes: crs:FQB35_06360 or bpro:PMF13cell1_04755 or vai:BU251_07880

4. 3-Hydroxyhexanoyl-[Acyl-Carrier Protein] Reductase, EC 1.1.1.100, 2.3.1.85, 2.3.1.86
   NADP + D-3-Hydroxyhexanoyl-[acp] ⇌ 3-Oxohexanoyl-[acp] + NADPH  (cytosol)
   Genes: rob:CK5_07410 or byl:A4V09_03520 or spoa:EQM13_17665 or rum:CK1_13050

5. 3-oxoacyl-[acyl-carrier-protein] synthase, EC 2.3.1.179, 2.3.1.180, 2.3.1.41
   Myristoyl-ACP + Malonyl-acyl-carrierprotein- ⇌ CO2 + 3-oxohexadecanoyl-acp + ACP  (cytosol)
   Genes: crs:FQB35_06360 or bpro:PMF13cell1_04755 or vai:BU251_07880

6. (3R)-3-Hydroxypalmitoyl-[acyl-carrier-protein]:NADP+ oxidoreductase, EC 1.1.1.100, 2.3.1.85, 2.3.1.86
   NADP + 2 H+ + R-3-hydroxypalmitoyl-acyl-carrierprotein- ⇌ 3-oxohexadecanoyl-acp + NADPH  (cytosol)
   Genes: rob:CK5_07410 or byl:A4V09_03520 or spoa:EQM13_17665 or rum:CK1_13050

7. 3-oxo-decanoyl-[acyl-carrier protein] synthase, EC 2.3.1.179, 2.3.1.180, 2.3.1.41
   Octanoyl-ACP + Malonyl-acyl-carrierprotein- ⇌ CO2 + 3-oxodecanoyl-acp + ACP  (cytosol)
   Genes: crs:FQB35_06360 or bpro:PMF13cell1_04755 or vai:BU251_07880

8. (3R)-3-Hydroxydecanoyl-[acyl-carrier-protein]:NADP+ oxidoreductase, EC 1.1.1.100, 2.3.1.85, 2.3.1.86
   NADP + (R)-3-Hydroxydecanoyl-[acyl-carrier protein] ⇌ 3-oxodecanoyl-acp + NADPH + H+  (cytosol)
   Genes: rob:CK5_07410 or byl:A4V09_03520 or spoa:EQM13_17665 or rum:CK1_13050

9. Beta-Ketoacyl-Acp Synthetase, EC 2.3.1.179, 2.3.1.180, 2.3.1.41
   Dodecanoyl-ACP + Malonyl-acyl-carrierprotein- ⇌ CO2 + 3-oxotetradecanoyl-acp + ACP  (cytosol)
   Genes: crs:FQB35_06360 or bpro:PMF13cell1_04755 or vai:BU251_07880

10. 3-Oxo-Meristoyl-[Acyl-Carrier Protein] Reductase, EC 1.1.1.100, 2.3.1.85, 2.3.1.86
   NADP + HMA ⇌ 3-oxotetradecanoyl-acp + NADPH  (cytosol)
   Genes: rob:CK5_07410 or byl:A4V09_03520 or spoa:EQM13_17665 or rum:CK1_13050

11. 3-oxo-octanoyl-[acyl-carrier protein] synthase, EC 2.3.1.179, 2.3.1.180, 2.3.1.41
   H+ + Hexanoyl-ACP + Malonyl-acyl-carrierprotein- ⇌ CO2 + 3-oxooctanoyl-acp + ACP  (cytosol)
   Genes: crs:FQB35_06360 or bpro:PMF13cell1_04755 or vai:BU251_07880

12. (3R)-3-Hydroxyoctanoyl-[acyl-carrier-protein]:NADP+ oxidoreductase, EC 1.1.1.100, 2.3.1.85, 2.3.1.86
   NADP + (R)-3-Hydroxyoctanoyl-[acyl-carrier protein] ⇌ 3-oxooctanoyl-acp + NADPH + H+  (cytosol)
   Genes: rob:CK5_07410 or byl:A4V09_03520 or spoa:EQM13_17665 or rum:CK1_13050

13. Acetoacetyl-[Acyl-Carrier Protein] Synthase, EC 2.3.1.179, 2.3.1.180, 2.3.1.41
   Acetyl-ACP + Malonyl-acyl-carrierprotein- ⇌ CO2 + Acetoacetyl-ACP + ACP  (cytosol)
   Genes: crs:FQB35_06360 or bpro:PMF13cell1_04755 or vai:BU251_07880

14. (3R)-3-Hydroxybutanoyl-[acyl-carrier protein]:NADP+ oxidoreductase, EC 1.1.1.100, 2.3.1.85, 2.3.1.86
   NADP + (R)-3-Hydroxybutanoyl-[acyl-carrier protein] ⇌ Acetoacetyl-ACP + NADPH  (cytosol)
   Genes: rob:CK5_07410 or byl:A4V09_03520 or spoa:EQM13_17665 or rum:CK1_13050

15. 3-oxo-dodecanoyl-[acyl-carrier protein] synthase, EC 2.3.1.179, 2.3.1.180, 2.3.1.41
   Decanoyl-ACP + Malonyl-acyl-carrierprotein- ⇌ CO2 + 3-oxododecanoyl-acp + ACP  (cytosol)
   Genes: crs:FQB35_06360 or bpro:PMF13cell1_04755 or vai:BU251_07880

16. 3-Oxo-Dodecanoyl-[Acyl-Carrier Protein] Reductase, EC 1.1.1.100, 2.3.1.85, 2.3.1.86
   NADP + D-3-Hydroxydodecanoyl-[acp] ⇌ 3-oxododecanoyl-acp + NADPH  (cytosol)
   Genes: rob:CK5_07410 or byl:A4V09_03520 or spoa:EQM13_17665 or rum:CK1_13050

17. 3-Oxoacyl-[Acyl-Carrier-Protein] Synthase Homolog, EC 2.3.1.-, 2.3.1.179, 2.3.1.41
   H+ + hexadecanoyl-acp + Malonyl-acyl-carrierprotein- ⇌ 3-Oxostearoyl-[acp] + CO2 + ACP  (cytosol)
   Genes: crs:FQB35_06360 or bpro:PMF13cell1_04755 or vai:BU251_07880

18. Fatty-Acyl-Acp Hydrolase (N-C8:0), EC 3.1.2.-, 3.1.2.14
   H2O + Octanoyl-ACP ⇌ octanoate + H+ + ACP  (cytosol)
   Genes: rum:CK1_30460

19. Fatty-Acyl-Acp Hydrolase (N-C10:0), EC 3.1.2.-, 3.1.2.14
   H2O + Decanoyl-ACP ⇌ Decanoate + H+ + ACP  (cytosol)
   Genes: rum:CK1_30460

20. 3.1.2.21-RXN, EC 3.1.2.14
   H2O + Dodecanoyl-ACP ⇌ ddca + H+ + ACP  (cytosol)
   Genes: rum:CK1_30460

21. acetyl-CoA:[acyl-carrier-protein] S-acetyltransferase, EC 2.3.1.179, 2.3.1.180, 2.3.1.38
   Acetyl-CoA + ACP ⇌ CoA + Acetyl-ACP  (cytosol)

22. Oleoyl-[acyl-carrier-protein] hydrolase, EC 2.3.1.85, 3.1.2.14
   H2O + hexadecanoyl-acp ⇌ Palmitate + ACP  (cytosol)

23. Acyl-Coenzyme A Ligase, EC 6.2.1.3
   Palmitate + ATP + CoA → Palmitoyl-CoA + PPi + AMP + H+  (cytosol)
   Genes: pxv:FXF36_08455 or bgm:CAL15_20670 or cdy:F3K33_18190

24. Fatty-Acid Synthase, EC 2.3.1.85, 2.3.1.86, 4.2.1.58
   (R)-3-Hydroxyoctanoyl-[acyl-carrier protein] ⇌ (2E)-Octenoyl-[acp] + H2O  (cytosol)
   Genes: bpro:PMF13cell1_04753

25. Trans Oct-2-Enoyl-[Acp] Reductase, EC 1.3.1.9, 2.3.1.86
   Octanoyl-ACP + NAD ⇌ NADH + H+ + (2E)-Octenoyl-[acp]  (cytosol)
   Genes: byl:A4V09_11595

26. Fatty-Acid Synthase, EC 2.3.1.85, 2.3.1.86, 4.2.1.58
   D-3-Hydroxyhexanoyl-[acp] ⇌ (2E)-Hexenoyl-[acp] + H2O  (cytosol)
   Genes: bpro:PMF13cell1_04753

27. Trans Hex-2-Enoyl-[Acp]-Reductase, EC 1.3.1.9, 2.3.1.86
   Hexanoyl-ACP + NAD ⇌ NADH + H+ + (2E)-Hexenoyl-[acp]  (cytosol)
   Genes: byl:A4V09_11595

28. Fatty-Acid Synthase, EC 2.3.1.85, 2.3.1.86, 4.2.1.58
   (R)-3-Hydroxydecanoyl-[acyl-carrier protein] ⇌ (2E)-Decenoyl-[acp] + H2O + H+  (cytosol)
   Genes: bpro:PMF13cell1_04753

29. 2enoyl-acp reductase (c10:0), EC 1.3.1.9, 2.3.1.86
   Decanoyl-ACP + NAD ⇌ NADH + 2 H+ + (2E)-Decenoyl-[acp]  (cytosol)
   Genes: byl:A4V09_11595

30. Crotonoyl-[Acyl-Carrier-Protein] Hydratase, EC 4.2.1.58
   (R)-3-Hydroxybutanoyl-[acyl-carrier protein] ⇌ But-2-enoyl-[acyl-carrier protein] + H2O  (cytosol)
   Genes: bpro:PMF13cell1_04753

31. 2enoyl-acp reductase (c4:0), EC 1.3.1.9, 2.3.1.86
   Butyryl-ACP + NAD ⇌ NADH + 2 H+ + But-2-enoyl-[acyl-carrier protein]  (cytosol)
   Genes: byl:A4V09_11595

32. Fatty-Acid Synthase, EC 2.3.1.85, 2.3.1.86, 4.2.1.58
   D-3-Hydroxydodecanoyl-[acp] ⇌ (2E)-Dodecenoyl-[acp] + H2O  (cytosol)
   Genes: bpro:PMF13cell1_04753

33. Trans Dodec-2-Enoyl-[Acp] Reductase, EC 1.3.1.9, 2.3.1.86
   Dodecanoyl-ACP + NAD ⇌ NADH + 2 H+ + (2E)-Dodecenoyl-[acp]  (cytosol)
   Genes: byl:A4V09_11595

34. Fatty-Acid Synthase, EC 2.3.1.85, 2.3.1.86, 4.2.1.59
   HMA ⇌ (2E)-Tetradecenoyl-[acp] + H2O  (cytosol)
   Genes: bpro:PMF13cell1_04753

35. C-acyltransferase(decarboxylating, oxoacyl- and enoyl-reducing), EC 1.3.1.9, 2.3.1.86
   Myristoyl-ACP + NAD ⇌ NADH + 2 H+ + (2E)-Tetradecenoyl-[acp]  (cytosol)
   Genes: byl:A4V09_11595

36. Fatty-Acid Synthase, EC 2.3.1.85, 2.3.1.86, 4.2.1.61
   R-3-hydroxypalmitoyl-acyl-carrierprotein- + 2 H+ ⇌ (2E)-Hexadecenoyl-[acp] + H2O  (cytosol)
   Genes: bpro:PMF13cell1_04753

37. 2enoyl-acp reductase (c16:0), EC 1.3.1.9, 2.3.1.86
   hexadecanoyl-acp + NAD ⇌ NADH + H+ + (2E)-Hexadecenoyl-[acp]  (cytosol)
   Genes: byl:A4V09_11595

Subsystem: Fatty acid biosynthesis